Arginine and proline metabolism in Sideroxydans lithotrophicus (strain ES-1)
Subsystem of Path2Models BMID000000140387, a genome-scale metabolic model of Sideroxydans lithotrophicus (strain ES-1). It holds 34 reactions and 41 genes.
The model assigns no subsystems; reactions are grouped by the KEGG pathway of their KEGG reaction, so a group may be only a fragment of its pathway. Arrows are two-way because the pipeline did not curate directions.

1. 2-(Nomega-L-arginino)succinate arginine-lyase (fumarate-forming) (MNXR782_i), EC 4.3.2.1
   L-argininium(1+) + fumarate(2-) <=> (N(omega)-L-arginino)succinate(1-)  (intracellular)
   Genes: Slit_0258 or MetaCyc_GH9F_260_MONOMER

2. L-Citrulline:L-aspartate ligase (AMP-forming) (MNXR783_i), EC 6.3.4.5
   H(+) + diphosphate(3-) + AMP + (N(omega)-L-arginino)succinate(1-) <=> L-citrulline zwitterion + ATP + L-aspartate(1-)  (intracellular)
   Genes: Slit_1022 or MetaCyc_GH9F_1039_MONOMER

3. Carbamoyl-phosphate:L-ornithine carbamoyltransferase (MNXR3940_i), EC 2.1.3.3
   H(+) + L-citrulline zwitterion + phosphate <=> L-ornithinium(1+) + carbamoyl phosphate(2-)  (intracellular)
   Genes: MetaCyc_GH9F_1040_MONOMER

4. N2-Acetyl-L-ornithine:L-glutamate N-acetyltransferase (MNXR33559_i), EC 2.3.1.35
   L-ornithinium(1+) + N-acetyl-L-glutamate(2-) <=> N(2)-acetyl-L-ornithine zwitterion + L-glutamate  (intracellular)
   Genes: Slit_2706 or MetaCyc_GH9F_2758_MONOMER

5. N2-Acetyl-L-ornithine:2-oxoglutarate aminotransferase (MNXR30610_i), EC 2.6.1.11
   2-oxoglutarate + N(2)-acetyl-L-ornithine zwitterion <=> 2-acetamido-5-oxopentanoate + L-glutamate  (intracellular)
   Genes: Slit_1024 or MetaCyc_GH9F_1041_MONOMER

6. N-acetyl-L-glutamate-5-semialdehyde:NADP+ 5-oxidoreductase (phosphrylating) (MNXR571_i), EC 1.2.1.38
   H(+) + N-acetyl-L-gamma-glutamyl phosphate(3-) + NADPH <=> 2-acetamido-5-oxopentanoate + NADP(+) + phosphate  (intracellular)
   Genes: Slit_2455 or MetaCyc_GH9F_2505_MONOMER

7. L-Proline:NADP+ 5-oxidoreductase (MNXR55820_i), EC 1.5.1.2
   2 H(+) + (S)-1-pyrroline-5-carboxylate + NADPH <=> L-proline + NADP(+)  (intracellular)
   Genes: Slit_2757 or MetaCyc_GH9F_2811_MONOMER

8. trans-4-Hydroxy-L-proline:NADP+ 5-oxidoreductase (MNXR3012_i), EC 1.5.1.12, 1.5.1.2
   H(+) + H(+) + NADPH + 1-pyrroline-3-hydroxy-5-carboxylate <=> NADP(+) + trans-4-hydroxy-L-proline zwitterion  (intracellular)
   Genes: Slit_2757

9. trans-4-Hydroxy-L-proline:NAD+ 5-oxidoreductase (MNXR3011_i), EC 1.5.1.12, 1.5.1.2
   H(+) + H(+) + NADH(2-) + 1-pyrroline-3-hydroxy-5-carboxylate <=> NAD(+) + trans-4-hydroxy-L-proline zwitterion  (intracellular)
   Genes: Slit_2757

10. trans-4-Hydroxy-L-proline:(acceptor) oxidoreductase (MNXR59472_i), EC 1.5.-.-, 1.5.1.12, 1.5.99.8
   H(+) + FADH2 + 1-pyrroline-3-hydroxy-5-carboxylate <=> trans-4-hydroxy-L-proline zwitterion + FAD  (intracellular)
   Genes: Slit_2757

11. L-Proline:NAD+ 5-oxidoreductase (MNXR4062_i), EC 1.5.1.2, 1.5.99.8
   H(+) + H(+) + NADH(2-) + (S)-1-pyrroline-5-carboxylate <=> L-proline + NAD(+)  (intracellular)
   Genes: Slit_2757

12. L-glutamate:NAD+ oxidoreductase (deaminating) (MNXR32818_i), EC 1.4.1.2, 1.4.1.3, 1.4.1.4
   H2O + NAD(+) + L-glutamate <=> H(+) + NADH(2-) + NH4(+) + 2-oxoglutarate  (intracellular)
   Genes: Slit_0115 or Slit_0116 or Slit_1787

13. L-erythro-4-hydroxyglutamate:2-oxoglutarate aminotransferase (MNXR59766_i), EC 2.6.1.1, 2.6.1.23
   2-oxoglutarate + 4-hydroxy-L-glutamate(1-) <=> L-glutamate + D-4-hydroxy-2-oxoglutarate  (intracellular)
   Genes: Slit_1787 or Slit_0725

14. D-Aspartate:2-oxoglutarate aminotransferase (MNXR59767_i), EC 2.6.1.21
   4-hydroxy-L-glutamate(1-) + oxaloacetate <=> D-4-hydroxy-2-oxoglutarate + D-aspartate(1-)  (intracellular)
   Genes: Slit_0725 or Slit_1787

15. L-Glutamate:ammonia ligase (ADP-forming) (MNXR32767_i), EC 6.3.1.2
   H(+) + L-glutamine zwitterion + ADP + phosphate <=> NH4(+) + ATP + L-glutamate  (intracellular)
   Genes: Slit_0094 or Slit_2923 or MetaCyc_GH9F_94_MONOMER or MetaCyc_GH9F_2977_MONOMER

16. acetyl-CoA:L-glutamate N-acetyltransferase (MNXR30582_i), EC 2.1.4.1, 2.3.1.1
   H(+) + CoA + N-acetyl-L-glutamate(2-) <=> acetyl-CoA(4-) + L-glutamate  (intracellular)
   Genes: Slit_2706 or Slit_2948 or MetaCyc_GH9F_2758_MONOMER or MetaCyc_GH9F_3002_MONOMER

17. ATP:L-glutamate 5-phosphotransferase (MNXR32778_i), EC 2.7.2.11
   ATP + L-glutamate <=> L-gamma-glutamyl phosphate(2-) + ADP  (intracellular)
   Genes: Slit_1006 or MetaCyc_GH9F_1023_MONOMER

18. L-glutamate-5-semialdehyde:NADP+ 5-oxidoreductase (phosphorylating) (MNXR2454_i), EC 1.2.1.41
   H(+) + L-gamma-glutamyl phosphate(2-) + NADPH <=> L-glutamic 5-semialdehyde zwitterion + NADP(+) + phosphate  (intracellular)
   Genes: Slit_2506 or MetaCyc_GH9F_2556_MONOMER

19. R03314 (MNXR2453_i)
   H(+) + H2O + (S)-1-pyrroline-5-carboxylate <=> L-glutamic 5-semialdehyde zwitterion  (intracellular)

20. L-Glutamate:NADP+ oxidoreductase (deaminating) (MNXR33333_i), EC 1.4.1.13, 1.4.1.2, 1.4.1.3, 1.4.1.4
   H2O + NADP(+) + L-glutamate <=> H(+) + NH4(+) + 2-oxoglutarate + NADPH  (intracellular)
   Genes: Slit_0115 or Slit_0116 or Slit_1787 or MetaCyc_GH9F_115_MONOMER

21. urea-1-carboxylate amidohydrolase (MNXR681_i), EC 3.5.1.54
   3 H(+) + urea-1-carboxylate + H2O <=> 2 CO(2) + 2 NH4(+)  (intracellular)
   Genes: Slit_0081 or MetaCyc_GH9F_81_MONOMER

22. L-arginine carboxy-lyase (agmatine-forming) (MNXR778_i), EC 4.1.1.19
   H(+) + L-argininium(1+) <=> CO(2) + agmatinium(2+)  (intracellular)
   Genes: Slit_2541

23. S-adenosyl-L-methionine carboxy-lyase [(5-deoxy-5-adenosyl)(3-aminopropyl)methylsulfonium-forming] (MNXR484_i), EC 4.1.1.50
   H(+) + S-adenosyl-L-methionine <=> CO(2) + S-adenosylmethioninaminium  (intracellular)

24. S-adenosylmethioninamine:spermidine 3-aminopropyltransferase (MNXR4895_i), EC 2.5.1.16, 2.5.1.22
   H(+) + 5'-S-methyl-5'-thioadenosine + spermine(4+) <=> spermidine(3+) + S-adenosylmethioninaminium  (intracellular)
   Genes: MetaCyc_GH9F_2072_MONOMER

25. S-adenosylmethioninamine:putrescine 3-aminopropyltransferase (MNXR4892_i), EC 2.5.1.16
   H(+) + spermidine(3+) + 5'-S-methyl-5'-thioadenosine <=> putrescine + S-adenosylmethioninaminium  (intracellular)
   Genes: MetaCyc_GH9F_2695_MONOMER

26. ATP:carbamate phosphotransferase (MNXR1064_i), EC 2.7.2.2
   2 H(+) + carbamoyl phosphate(2-) + ADP <=> CO(2) + NH4(+) + ATP  (intracellular)

27. Carbon-dioxide:ammonia ligase (ADP-forming,carbamate-phosphorylating) (MNXR6370_i), EC 6.3.4.16
   3 H(+) + carbamoyl phosphate(2-) + 2 ADP + phosphate <=> CO(2) + NH4(+) + H2O + 2 ATP  (intracellular)
   Genes: MetaCyc_GH9F_1073_MONOMER or MetaCyc_GH9F_1074_MONOMER

28. L-Glutamine amidohydrolase (MNXR32746_i), EC 1.4.1.13, 1.4.7.1, 3.5.1.2, 3.5.1.38, 4.3.3.6, 6.3.5.4, 6.3.5.5
   H2O + L-glutamine zwitterion <=> NH4(+) + L-glutamate  (intracellular)
   Genes: Slit_0094 or Slit_2923 or MetaCyc_GH9F_1073_MONOMER or MetaCyc_GH9F_1074_MONOMER or MetaCyc_GH9F_115_MONOMER

29. L-proline:(acceptor) oxidoreductase (MNXR56693_i), EC 1.5.99.8
   H(+) + AH2 + (S)-1-pyrroline-5-carboxylate <=> L-proline + an oxidized electron acceptor  (intracellular)
   Genes: Slit_2757

30. N2-Acetyl-L-ornithine amidohydrolase (MNXR437_i), EC 3.5.1.14, 3.5.1.16
   H2O + N(2)-acetyl-L-ornithine zwitterion <=> L-ornithinium(1+) + acetate  (intracellular)
   Genes: Slit_2706 or MetaCyc_GH9F_777_MONOMER

31. ATP:N-acetyl-L-glutamate 5-phosphotransferase (MNXR382_i), EC 2.7.2.8
   ATP + N-acetyl-L-glutamate(2-) <=> N-acetyl-L-gamma-glutamyl phosphate(3-) + ADP  (intracellular)
   Genes: Slit_0735 or MetaCyc_GH9F_747_MONOMER

32. Urea:carbon-dioxide ligase (ADP-forming) (MNXR5299_i), EC 6.3.4.6
   H(+) + urea-1-carboxylate + ADP + phosphate <=> urea + ATP + bicarbonate  (intracellular)
   Genes: Slit_0080

33. Creatine amidinohydrolase (MNXR7024_i), EC 3.5.3.3
   H2O + creatine zwitterion <=> urea + sarcosine  (intracellular)

34. Creatinine amidohydrolase (MNXR6028_i), EC 3.5.2.10
   creatinine + H2O <=> creatine zwitterion  (intracellular)
   Genes: Slit_0093 or MetaCyc_GH9F_93_MONOMER

Genes: Slit_1022, MetaCyc_GH9F_1039_MONOMER, Slit_0258, MetaCyc_GH9F_260_MONOMER, Slit_0094, Slit_2923, MetaCyc_GH9F_94_MONOMER, MetaCyc_GH9F_2977_MONOMER, Slit_2706, Slit_2948, MetaCyc_GH9F_2758_MONOMER, MetaCyc_GH9F_3002_MONOMER, Slit_0735, MetaCyc_GH9F_747_MONOMER, Slit_2455, MetaCyc_GH9F_2505_MONOMER, Slit_1024, MetaCyc_GH9F_1041_MONOMER, Slit_2757, MetaCyc_GH9F_2811_MONOMER, Slit_1787, Slit_0725, Slit_2541, Slit_1006, MetaCyc_GH9F_1023_MONOMER, Slit_2506, MetaCyc_GH9F_2556_MONOMER, Slit_0080, Slit_0081, MetaCyc_GH9F_81_MONOMER, Slit_0093, MetaCyc_GH9F_93_MONOMER, MetaCyc_GH9F_1073_MONOMER, MetaCyc_GH9F_1074_MONOMER, MetaCyc_GH9F_115_MONOMER, MetaCyc_GH9F_777_MONOMER, Slit_0115, Slit_0116, MetaCyc_GH9F_2072_MONOMER, MetaCyc_GH9F_1040_MONOMER, MetaCyc_GH9F_2695_MONOMER